ARACHIDONIC ACID METABOLISM in an organism or community that the file does not name
Subsystem of reduced_model_S2 (LewisLabUCSD/iCHO3K), a genome-scale metabolic model of an organism or community that the file does not name. It holds 12 reactions and 16 genes.

1. GapFill-R07034
   2 reduced glutathione + 5-hydroperoxy-6-trans-8,11,14-cis-eicosatetraenoate ⇌ h2o + oxidized glutathione + 5(s)-hete  (cytosol)
   Genes: Gpx2 or Gpx7 or Gpx3 or Gpx6 or Gpx5 or Gpx1 or Gpx8

2. RE3475
   o2 + 2 5(s)-hete → 2 5,15-dihete  (cytosol)
   Genes: Alox15

3. RE3476
   NADP+ + 5(s)-hete ⇌ H+ + NADPH + 5-oxo-(6e,8z,11z,14z)-eicosatetraenoic acid  (cytosol)
   Genes: Chcr2 or LOC100752270 or Chcr1

4. Carbonyl Reductase (NADPH)
   NADP+ + 5,12-dihydroxy-6,8,10,14-eicosatetraenoic acid ⇌ H+ + NADPH + 5-oxo-(6e,8z,11z,14z)-eicosatetraenoic acid  (cytosol)
   Genes: LOC100771290 or Cbr3

5. RE3526
   o2 + 2 5-oxo-(6e,8z,11z,14z)-eicosatetraenoic acid → 2 5-oxo-12(s)-hydroxy-eicosa-6e,8z,10e,14z-tetraenoate  (cytosol)
   Genes: Alox12

6. RE3470
   NADP+ + 5,12-dihydroxy-6,8,10,14-eicosatetraenoic acid ⇌ H+ + NADPH + 5-oxo-12(s)-hydroxy-eicosa-6e,8z,10e,14z-tetraenoate  (cytosol)
   Genes: Chcr2 or LOC100752270 or Chcr1

7. Arachidonate:Oxygen 12-Oxidoreductase
   o2 + arachidonic acid → 12(S)-HPETE  (endoplasmic reticulum)
   Genes: Alox12

8. Glutathione Peroxidase
   12(S)-HPETE ⇌ (5z,9e,14z)-(8xi,11r,12s)-11,12-epoxy-8-hydroxyicosa-5,9,14-trienoate  (endoplasmic reticulum)
   Genes: Gpx7 or Prdx6 or Gpx8 or Gpx4 or Gpx2 or Gpx6 or Gpx3 or Gpx5 or Gpx1

9. Arachidonate:Oxygen 12-Oxidoreductase
   o2 + arachidonic acid → 12(S)-HPETE  (peroxisome)
   Genes: Alox12

10. Glutathione Peroxidase
   12(S)-HPETE ⇌ (5z,9e,14z)-(8xi,11r,12s)-11,12-epoxy-8-hydroxyicosa-5,9,14-trienoate  (peroxisome)
   Genes: Gpx7 or Prdx6 or Gpx8 or Gpx4 or Gpx2 or Gpx6 or Gpx3 or Gpx5 or Gpx1

11. RE3520
   12(S)-HPETE ⇌ (5z,9e,14z)-(8xi,11r,12s)-11,12-epoxy-8-hydroxyicosa-5,9,14-trienoate  (cytosol)
   Genes: Gpx4

12. RE3520
   12(S)-HPETE ⇌ (5z,9e,14z)-(8xi,11r,12s)-11,12-epoxy-8-hydroxyicosa-5,9,14-trienoate  (extracellular space)
   Genes: Gpx5 or Gpx6 or Gpx7 or Gpx3

Genes: Gpx2, Gpx7, Gpx3, Gpx6, Gpx5, Gpx1, Gpx8, LOC100771290, Cbr3, Alox12, Prdx6, Gpx4, Chcr2, LOC100752270, Chcr1, Alox15